Glycine, serine, alanine, and threonine metabolism in Bacillus subtilis str. 168
Subsystem of AGORA 1.03 Bacillus subtilis str. 168, a genome-scale metabolic model of Bacillus subtilis str. 168. It holds 25 reactions and 29 genes.

- L-aspartate(1-) + ATP -> 4-Phospho-L-aspartate + ADP in the cytosol. aspartate kinase, irreversible, encoded by 224308.1.peg.1679 or 224308.1.peg.2850 or 224308.1.peg.380.
- L-Aspartate 4-semialdehyde + Nicotinamide adenine dinucleotide phosphate + hydrogenphosphate <-> 4-Phospho-L-aspartate + proton + Nicotinamide adenine dinucleotide phosphate - reduced in the cytosol. aspartate-semialdehyde dehydrogenase (EC 1.2.1.11), encoded by 224308.1.peg.1678.
- Choline + Nicotinamide adenine dinucleotide -> betaine aldehyde + proton + Nicotinamide adenine dinucleotide - reduced in the cytosol. choline dehydrogenase (EC 1.1.1, 1.1.1.1), encoded by g.423.peg.2506 or g.423.peg.1839.
- betaine aldehyde + Water + Nicotinamide adenine dinucleotide -> glycine betaine + 2 proton + Nicotinamide adenine dinucleotide - reduced in the cytosol. betaine-aldehyde dehydrogenase (EC 1.2.1.8), encoded by g.423.peg.2801.
- betaine aldehyde + Water + Nicotinamide adenine dinucleotide phosphate -> glycine betaine + 2 proton + Nicotinamide adenine dinucleotide phosphate - reduced in the cytosol. betaine-aldehyde dehydrogenase (EC 1.2.1.8), encoded by g.423.peg.2801.
- L-homoserine + Nicotinamide adenine dinucleotide <-> L-Aspartate 4-semialdehyde + proton + Nicotinamide adenine dinucleotide - reduced in the cytosol. homoserine dehydrogenase (NADH), encoded by 224308.1.peg.3232.
- L-homoserine + Nicotinamide adenine dinucleotide phosphate <-> L-Aspartate 4-semialdehyde + proton + Nicotinamide adenine dinucleotide phosphate - reduced in the cytosol. homoserine dehydrogenase (NADPH) (EC 1.1.1.3), encoded by 224308.1.peg.3232.
- ATP + L-homoserine -> ADP + proton + O-phosphonato-L-homoserine(2-) in the cytosol. homoserine kinase (EC 2.7.1.39), encoded by 224308.1.peg.3230 or 224308.1.peg.665.
- Water + O-phosphonato-L-homoserine(2-) -> hydrogenphosphate + L-threonine in the cytosol. Threonine Synthase (EC 4.2.3.1), encoded by 224308.1.peg.3231.
- Nicotinamide adenine dinucleotide + L-threonine -> L-2-amino-3-oxobutanoic acid + proton + Nicotinamide adenine dinucleotide - reduced in the cytosol. L-threonine dehydrogenase (EC 1.1.1.103), encoded by 224308.1.peg.1702.
- Acetyl-CoA + Glycine <-> L-2-amino-3-oxobutanoic acid + Coenzyme A in the cytosol. glycine C-acetyltransferase (EC 2.3.1.29, 2.3.1.37), encoded by 224308.1.peg.1703.
- L-threonine -> 2-Oxobutanoate + Ammonium in the cytosol. L-Threonine Deaminase (EC 4.3.1.19), encoded by 224308.1.peg.2183.
- 3-Phospho-D-glycerate + Nicotinamide adenine dinucleotide <-> 3-phosphonatooxypyruvate(3-) + proton + Nicotinamide adenine dinucleotide - reduced in the cytosol. 3-Phospho-D-glycerateNAD+ 2-oxidoreductase, encoded by 224308.1.peg.2311.
- 3-phosphonatooxypyruvate(3-) + L-glutamate(1-) -> 2-Oxoglutarate + O-Phospho-L-serine in the cytosol. Phosphoserine Transaminase (EC 2.6.1.52), encoded by 224308.1.peg.1002.
- Water + O-Phospho-L-serine -> hydrogenphosphate + L-serine in the cytosol. Phosphoserine Phosphatase (L-Serine) (EC 3.1.3.3), encoded by 224308.1.peg.474.
- Hydrogen sulfide + L-serine -> L-cysteine + Water in the cytosol. L-Serine hydro-lyase (adding homocysteine), encoded by g.423.peg.2263.
- L-serine + 5,6,7,8-Tetrahydrofolate -> Glycine + Water + 5,10-Methylenetetrahydrofolate in the cytosol. glycine hydroxymethyltransferase, encoded by 224308.1.peg.3697.
- Glycine + proton + Lipoylprotein -> S-Aminomethyldihydrolipoylprotein + carbon dioxide in the cytosol. glycine-cleavage complex (EC 1.4.4.2), encoded by g.423.peg.1282 or g.423.peg.1902.
- S-Aminomethyldihydrolipoylprotein + 5,6,7,8-Tetrahydrofolate -> Dihydrolipolprotein + 5,10-Methylenetetrahydrofolate + Ammonium in the cytosol. glycine cleavage complex (EC 2.1.2.10), encoded by (g.423.peg.2203 and g.423.peg.1507) or g.423.peg.3586.
- Dihydrolipolprotein + Nicotinamide adenine dinucleotide -> proton + Lipoylprotein + Nicotinamide adenine dinucleotide - reduced in the cytosol. glycine-cleavage complex (EC 1.8.1.4), encoded by (unknown gene and g.423.peg.2203) or (g.423.peg.1282 and g.423.peg.1902 and g.423.peg.2203).
- pyruvate + L-serine <-> L-alanine + 3-hydroxypyruvate in the cytosol. serine-pyruvate aminotransferase (EC 2.6.1.51), encoded by g.423.peg.2393 and g.423.peg.2393.
- proton + 3-hydroxypyruvate + Nicotinamide adenine dinucleotide - reduced <-> D-glycerate + Nicotinamide adenine dinucleotide in the cytosol. glycerate dehydrogenase, encoded by (g.423.peg.2742 or g.423.peg.1329) or g.423.peg.2742 or (g.423.peg.2742 or g.423.peg.1329).
- proton + 3-hydroxypyruvate + Nicotinamide adenine dinucleotide phosphate - reduced <-> D-glycerate + Nicotinamide adenine dinucleotide phosphate in the cytosol. Glycerate dehydrogenase (NADP), encoded by (g.423.peg.2742 or g.423.peg.1329) or (g.423.peg.2742 or g.423.peg.1329).
- Water + D-O-Phosphoserine -> hydrogenphosphate + D-serine in the cytosol. phosphoserine phosphatase (d_Serine) (EC 3.1.3.3), encoded by g.423.peg.3323.
- D-serine -> Ammonium + pyruvate in the cytosol. d_Serine deaminase (EC 4.3.1.18), encoded by g.423.peg.1050.